Vitamin B6 metabolism in Limosilactobacillus reuteri
Subsystem of Lactobacillus reuteri strain 114q (Tjmoutinho/Lactobacillus), a genome-scale metabolic model of Limosilactobacillus reuteri. It holds 6 reactions and 3 genes.
The model file names no subsystems; reactions are grouped by the subsystem or pathway that their identifiers have in BiGG, VMH, KEGG or MetaCyc, so a group may be only a fragment of its pathway.

1. D-erythrose 4-phosphate:NAD+ oxidoreductase, EC 1.2.1.72
   H2O + NAD + D-Erythrose4-phosphate => NADH + 2 H+ + 4-Phosphoerythronate  (cytosol)
   Genes: 1598_._327_._peg_._1838

2. ATP:pyridoxal 5'-phosphotransferase, EC 2.7.1.35
   ATP + Pyridoxal <=> ADP + Pyridoxal phosphate + H+  (cytosol)
   Genes: 1598_._327_._peg_._2028

3. O-Phospho-4-hydroxy-L-threonine phospho-lyase (adding water), EC 4.2.3.1
   H2O + 4-(Phosphonooxy)-threonine => Phosphate + 4-Hydroxy-L-threonine  (cytosol)
   Genes: 1598_._327_._peg_._2030

4. ATP:pyridoxine 5'-phosphotransferase, EC 2.7.1.-, 2.7.1.35
   ATP + Pyridoxol <=> ADP + H+ + Pyridoxine phosphate  (cytosol)
   Genes: 1598_._327_._peg_._2028

5. ATP:pyridoxal 5'-phosphotransferase, EC 2.7.1.35
   ATP + PM <=> ADP + H+ + Pyridoxamine phosphate  (cytosol)
   Genes: 1598_._327_._peg_._2028

6. Pyridoxal 5-phosphate synthase
   L-Glutamine + Glyceraldehyde3-phosphate + D-Ribulose5-phosphate => 3 H2O + Phosphate + Pyridoxal phosphate + L-Glutamate + H+  (cytosol)